KBase model GCF_001953195.1: Glyoxylate and dicarboxylate metabolism
Organism: Acinetobacter soli
14 reactions and 21 genes.
The model file names no subsystems; reactions are grouped by the subsystem or pathway that their identifiers have in BiGG, VMH, KEGG or MetaCyc, so a group may be only a fragment of its pathway.

1. (R)-Glycerate:NAD+ oxidoreductase (rxn01280_c0), EC 1.1.1.60
   NAD + Glycerate ⇌ NADH + H+ + Tartronate semialdehyde  (cytosol)
   Genes: BEN76_RS10515

2. hydroxypyruvate aldose-ketose-isomerase (rxn01015_c0), EC 5.3.1.22
   Hydroxypyruvate ⇌ Tartronate semialdehyde  (cytosol)
   Genes: BEN76_RS10520

3. (R)-Glycerate:NADP+ oxidoreductase (rxn01281_c0), EC 1.1.1.60
   NADP + Glycerate ⇌ NADPH + H+ + Tartronate semialdehyde  (cytosol)
   Genes: BEN76_RS10515

4. isocitrate glyoxylate-lyase (succinate-forming) (rxn00336_c0), EC 4.1.3.1
   Isocitrate ⇌ Succinate + Glyoxalate  (cytosol)
   Genes: BEN76_RS08325

5. Glycolate:NADP+ oxidoreductase (rxn00324_c0), EC 1.1.1.26, 1.1.1.79
   NADP + Glycolate ⇌ NADPH + Glyoxalate + H+  (cytosol)
   Genes: BEN76_RS07310

6. Glycolate:NAD+ oxidoreductase (rxn00512_c0), EC 1.1.1.26, 1.1.1.29, 1.1.99.14
   NAD + Glycolate ⇌ NADH + Glyoxalate + H+  (cytosol)
   Genes: BEN76_RS07310

7. aldehyde dehydrogenase (glyoxylate, NAD) (rxn05734_c0)
   H2O + NAD + Glyoxalate ⇌ NADH + 2 H+ + Oxalate  (cytosol)
   Genes: BEN76_RS16490 and BEN76_RS04895 and BEN76_RS15880 and BEN76_RS02100 and BEN76_RS05995 and BEN76_RS08645 and BEN76_RS08970

8. 4-hydroxy-2-oxoglutarate glyoxylate-lyase (pyruvate-forming) (rxn00328_c0), EC 4.1.3.16, 4.1.3.42
   4-Hydroxy-2-oxoglutarate ⇌ Pyruvate + Glyoxalate  (cytosol)
   Genes: BEN76_RS15650

9. hydrogen-peroxide:hydrogen-peroxide oxidoreductase (rxn00006_c0), EC 1.11.1.21, 1.11.1.6
   2 H2O2 → 2 H2O + O2  (cytosol)
   Genes: BEN76_RS15290 and BEN76_RS06250

10. 10-Formyltetrahydrofolate amidohydrolase (rxn00691_c0), EC 3.5.1.10
   H2O + 10-Formyltetrahydrofolate → Formate + H+ + Tetrahydrofolate  (cytosol)
   Genes: BEN76_RS02040 and BEN76_RS15475

11. Formate:NAD+ oxidoreductase (rxn00371_c0), EC 1.17.1.9, 1.2.1.2
   NAD + Formate → NADH + CO2  (cytosol)
   Genes: BEN76_RS05635 or BEN76_RS05640

12. L-Glutamate:ferredoxin oxidoreductase (transaminating) (rxn12822_c0), EC 1.4.7.1
   2 L-Glutamate + 2 Oxidizedferredoxin ⇌ 2-Oxoglutarate + L-Glutamine + 2 H+ + 2 Reducedferredoxin  (cytosol)
   Genes: BEN76_RS05730

13. 2-Phosphoglycolate phosphohydrolase (rxn00980_c0), EC 3.1.3.18
   H2O + 2-Phosphoglycolate → Phosphate + Glycolate  (cytosol)
   Genes: BEN76_RS14625 and BEN76_RS09235

14. hydroxypyruvate carboxy-lyase (glycolaldehyde-forming) (rxn01014_c0), EC 4.1.1.40
   CO2 + Glycolaldehyde → H+ + Hydroxypyruvate  (cytosol)

Genes: BEN76_RS10515, BEN76_RS08325, BEN76_RS07310, BEN76_RS10520, BEN76_RS16490, BEN76_RS04895, BEN76_RS15880, BEN76_RS02100, BEN76_RS05995, BEN76_RS08645, BEN76_RS08970, BEN76_RS15290, BEN76_RS06250, BEN76_RS15650, BEN76_RS02040, BEN76_RS15475, BEN76_RS05730, BEN76_RS05635, BEN76_RS05640, BEN76_RS14625, BEN76_RS09235